Degradation of aromatic compounds - Moritella viscosa
KEGG pathway mvs01220
Organism: Moritella viscosa (Prokaryotes > Bacteria > other Gammaproteobacteria > Moritella)
The steps and any description are KEGG's general ones. This genome's genes are matched to them by orthology.
Class: Pathway map

[Reactions]
* 2-Hydroxymuconate <=> gamma-Oxalocrotonate (R03966, EC 5.3.2.6). Catalysed by 4-oxalocrotonate tautomerase: MVIS_2413.
* Acetaldehyde => Acetyl-CoA. Acetaldehyde + CoA + NAD+ <=> Acetyl-CoA + NADH + H+ (R00228, EC 1.2.1.10). Catalysed by acetaldehyde dehydrogenase / alcohol dehydrogenase: adhE (MVIS_3119).
* 2-Hydroxy-5-methyl-cis,cis-muconate <=> 2-Oxo-5-methyl-cis-muconate (R05389, EC 5.3.2.6). Catalysed by 4-oxalocrotonate tautomerase: MVIS_2413.
* 2-Oxo-2,3-dihydrofuran-5-acetate => 3-Oxoadipate. 2-Oxo-2,3-dihydrofuran-5-acetate + H2O <=> 3-Oxoadipate (R02991, EC 3.1.1.24). Catalysed by 3-oxoadipate enol-lactonase: MVIS_2212.
* 2-Carboxy-2,5-dihydro-5-oxofuran-2-acetate => 2-Oxo-2,3-dihydrofuran-5-acetate. 2-Carboxy-2,5-dihydro-5-oxofuran-2-acetate <=> 2-Oxo-2,3-dihydrofuran-5-acetate + CO2 (R03470, EC 4.1.1.44). Catalysed by 4-carboxymuconolactone decarboxylase: MVIS_2347.
* Phenol => 4-Hydroxybenzoate. 4-Hydroxybenzoate <=> Phenol + CO2 (R01238, EC 4.1.1.61). Catalysed by flavin prenyltransferase: MVIS_3793.
* 1-Hydroxymethylnaphthalene => 1-Naphthaldehyde. 1-Hydroxymethylnaphthalene + NAD+ <=> 1-Naphthaldehyde + NADH + H+ (R06917, EC 1.1.1.1). Catalysed by S-(hydroxymethyl)glutathione dehydrogenase / alcohol dehydrogenase: adhC (MVIS_0167); acetaldehyde dehydrogenase / alcohol dehydrogenase: adhE; alcohol dehydrogenase: adhB (MVIS_0714), adhB (MVIS_3188).
* (2-Naphthyl)methanol => 2-Naphthaldehyde. (2-Naphthyl)methanol + NAD+ <=> 2-Naphthaldehyde + NADH + H+ (R06927, EC 1.1.1.1). Catalysed by S-(hydroxymethyl)glutathione dehydrogenase / alcohol dehydrogenase: adhC; acetaldehyde dehydrogenase / alcohol dehydrogenase: adhE; alcohol dehydrogenase: adhB.
